One subsystem of Skeletal Muscle ['T1(81358)'] (ACabbia/tissueModels-distance), a genome-scale metabolic model of an organism or community that the file does not name: 604 reactions and 143 genes (part 1 of 4).
The model file names no subsystems; reactions are grouped by the subsystem or pathway that their identifiers have in BiGG, VMH, KEGG or MetaCyc, so a group may be only a fragment of its pathway.

1. Hydrolysis of glycylsarcosine for uptake
   Glycylsarcosine + water <=> glycine + sarcosine  (cytoplasm)
   Genes: HGNC:2073

2. Y+LAT2 Utilized transport
   L-alanine [extracellular space] + glycine [cytoplasm] + sodium(1+) [extracellular space] => L-alanine [cytoplasm] + glycine [extracellular space] + sodium(1+) [cytoplasm]
   Genes: HGNC:11064

3. L-alanine/L-cysteine Na-dependent exchange (Cys-L in)
   L-alanine [cytoplasm] + L-cysteine [extracellular space] + sodium(1+) [extracellular space] => L-alanine [extracellular space] + L-cysteine [cytoplasm] + sodium(1+) [cytoplasm]
   Genes: HGNC:10942 or HGNC:10943

4. L-alanine/L-cysteine Na-dependent exchange (Ala-L in)
   L-alanine [extracellular space] + L-cysteine [cytoplasm] + sodium(1+) [extracellular space] => L-alanine [cytoplasm] + L-cysteine [extracellular space] + sodium(1+) [cytoplasm]
   Genes: HGNC:10942 or HGNC:10943

5. L-alanine/L-serine Na-dependent exchange (Ser-L in)
   L-alanine [cytoplasm] + sodium(1+) [extracellular space] + L-serine [extracellular space] => L-alanine [extracellular space] + sodium(1+) [cytoplasm] + L-serine [cytoplasm]
   Genes: HGNC:10942 or HGNC:10943

6. L-alanine/L-serine Na-dependent exchange (Ala-L in)
   L-alanine [extracellular space] + sodium(1+) [extracellular space] + L-serine [cytoplasm] => L-alanine [cytoplasm] + sodium(1+) [cytoplasm] + L-serine [extracellular space]
   Genes: HGNC:10942 or HGNC:10943

7. L-alanine/L-threonine Na-dependent exchange (Thr-L in)
   L-alanine [cytoplasm] + sodium(1+) [extracellular space] + L-threonine [extracellular space] => L-alanine [extracellular space] + sodium(1+) [cytoplasm] + L-threonine [cytoplasm]
   Genes: HGNC:10942 or HGNC:10943

8. Alanine-Sodium symporter
   L-alanine [extracellular space] + sodium(1+) [extracellular space] => L-alanine [cytoplasm] + sodium(1+) [cytoplasm]
   Genes: HGNC:11047 or HGNC:11057 or HGNC:11060 or HGNC:11061 or HGNC:13447 or HGNC:13448 or (HGNC:13557 and HGNC:27960) or HGNC:14679 or (HGNC:27960 and HGNC:29437)

9. Y+LAT2 Utilized transport
   L-alanine [cytoplasm] + glycine [extracellular space] + sodium(1+) [extracellular space] => L-alanine [extracellular space] + glycine [cytoplasm] + sodium(1+) [cytoplasm]
   Genes: HGNC:11064

10. L-alanine/L-threonine Na-dependent exchange (Ala-L in)
   L-alanine [extracellular space] + sodium(1+) [extracellular space] + L-threonine [cytoplasm] => L-alanine [cytoplasm] + sodium(1+) [cytoplasm] + L-threonine [extracellular space]
   Genes: HGNC:10942 or HGNC:10943

11. Y+LAT2 Utilized transport
   L-alanine [cytoplasm] + L-methionine [extracellular space] + sodium(1+) [extracellular space] => L-alanine [extracellular space] + L-methionine [cytoplasm] + sodium(1+) [cytoplasm]
   Genes: HGNC:11064

12. Y+LAT2 Utilized transport
   L-alanine [extracellular space] + L-methionine [cytoplasm] + sodium(1+) [extracellular space] => L-alanine [cytoplasm] + L-methionine [extracellular space] + sodium(1+) [cytoplasm]
   Genes: HGNC:11064

13. Y+LAT2 Utilized transport
   L-alanine [cytoplasm] + sodium(1+) [extracellular space] + L-tryptophan [extracellular space] => L-alanine [extracellular space] + sodium(1+) [cytoplasm] + L-tryptophan [cytoplasm]
   Genes: HGNC:11064

14. Y+LAT2 Utilized transport
   L-alanine [extracellular space] + sodium(1+) [extracellular space] + L-tryptophan [cytoplasm] => L-alanine [cytoplasm] + sodium(1+) [cytoplasm] + L-tryptophan [extracellular space]
   Genes: HGNC:11064

15. Y+LAT2 Utilized transport
   L-alanine [cytoplasm] + sodium(1+) [extracellular space] + L-phenylalanine [extracellular space] => L-alanine [extracellular space] + sodium(1+) [cytoplasm] + L-phenylalanine [cytoplasm]
   Genes: HGNC:11064

16. Y+LAT2 Utilized transport
   L-alanine [extracellular space] + sodium(1+) [extracellular space] + L-phenylalanine [cytoplasm] => L-alanine [cytoplasm] + sodium(1+) [cytoplasm] + L-phenylalanine [extracellular space]
   Genes: HGNC:11064

17. Y+LAT2 Utilized transport
   L-alanine [cytoplasm] + sodium(1+) [extracellular space] + L-tyrosine [extracellular space] => L-alanine [extracellular space] + sodium(1+) [cytoplasm] + L-tyrosine [cytoplasm]
   Genes: HGNC:11064

18. Y+LAT2 Utilized transport
   L-alanine [extracellular space] + sodium(1+) [extracellular space] + L-tyrosine [cytoplasm] => L-alanine [cytoplasm] + sodium(1+) [cytoplasm] + L-tyrosine [extracellular space]
   Genes: HGNC:11064

19. Y+LAT2 Utilized transport
   L-alanine [cytoplasm] + L-leucine [extracellular space] + sodium(1+) [extracellular space] => L-alanine [extracellular space] + L-leucine [cytoplasm] + sodium(1+) [cytoplasm]
   Genes: HGNC:11064

20. Y+LAT2 Utilized transport
   L-alanine [extracellular space] + L-leucine [cytoplasm] + sodium(1+) [extracellular space] => L-alanine [cytoplasm] + L-leucine [extracellular space] + sodium(1+) [cytoplasm]
   Genes: HGNC:11064

21. Y+LAT2 Utilized transport
   L-alanine [cytoplasm] + sodium(1+) [extracellular space] + L-proline [extracellular space] => L-alanine [extracellular space] + sodium(1+) [cytoplasm] + L-proline [cytoplasm]
   Genes: HGNC:11064

22. Y+LAT2 Utilized transport
   L-alanine [extracellular space] + sodium(1+) [extracellular space] + L-proline [cytoplasm] => L-alanine [cytoplasm] + sodium(1+) [cytoplasm] + L-proline [extracellular space]
   Genes: HGNC:11064

23. Y+LAT2 Utilized transport
   L-alanine [cytoplasm] + sodium(1+) [extracellular space] + L-valine [extracellular space] => L-alanine [extracellular space] + sodium(1+) [cytoplasm] + L-valine [cytoplasm]
   Genes: HGNC:11064

24. Y+LAT2 Utilized transport
   L-alanine [extracellular space] + sodium(1+) [extracellular space] + L-valine [cytoplasm] => L-alanine [cytoplasm] + sodium(1+) [cytoplasm] + L-valine [extracellular space]
   Genes: HGNC:11064

25. Y+LAT2 Utilized transport
   L-alanine [cytoplasm] + L-homoserine [extracellular space] + sodium(1+) [extracellular space] => L-alanine [extracellular space] + L-homoserine [cytoplasm] + sodium(1+) [cytoplasm]
   Genes: HGNC:11064

26. Y+LAT2 Utilized transport
   L-alanine [extracellular space] + L-homoserine [cytoplasm] + sodium(1+) [extracellular space] => L-alanine [cytoplasm] + L-homoserine [extracellular space] + sodium(1+) [cytoplasm]
   Genes: HGNC:11064

27. Y+LAT2 Utilized transport
   L-alanine [cytoplasm] + L-isoleucine [extracellular space] + sodium(1+) [extracellular space] => L-alanine [extracellular space] + L-isoleucine [cytoplasm] + sodium(1+) [cytoplasm]
   Genes: HGNC:11064

28. Y+LAT2 Utilized transport
   L-alanine [extracellular space] + L-isoleucine [cytoplasm] + sodium(1+) [extracellular space] => L-alanine [cytoplasm] + L-isoleucine [extracellular space] + sodium(1+) [cytoplasm]
   Genes: HGNC:11064

29. Y+LAT2 Utilized transport
   glycine [cytoplasm] + L-isoleucine [extracellular space] + sodium(1+) [extracellular space] => glycine [extracellular space] + L-isoleucine [cytoplasm] + sodium(1+) [cytoplasm]
   Genes: HGNC:11064

30. glycine transport via sodium symport
   glycine [extracellular space] + sodium(1+) [extracellular space] => glycine [cytoplasm] + sodium(1+) [cytoplasm]
   Genes: HGNC:11047 or HGNC:13447 or HGNC:13448 or (HGNC:13557 and HGNC:27960) or HGNC:14679 or (HGNC:27960 and HGNC:29437)

31. Y+LAT2 Utilized transport
   L-glutamine [extracellular space] + glycine [cytoplasm] + sodium(1+) [extracellular space] => L-glutamine [cytoplasm] + glycine [extracellular space] + sodium(1+) [cytoplasm]
   Genes: HGNC:11064

32. Y+LAT2 Utilized transport
   L-glutamine [cytoplasm] + glycine [extracellular space] + sodium(1+) [extracellular space] => L-glutamine [extracellular space] + glycine [cytoplasm] + sodium(1+) [cytoplasm]
   Genes: HGNC:11064

33. L-glutamine reversible transport via sodium symport
   L-glutamine [extracellular space] + sodium(1+) [extracellular space] => L-glutamine [cytoplasm] + sodium(1+) [cytoplasm]
   Genes: HGNC:11047 or HGNC:13447 or HGNC:13448 or (HGNC:13557 and HGNC:27960) or HGNC:14679 or (HGNC:27960 and HGNC:29437)

34. Y+LAT2 Utilized transport
   L-glutamine [cytoplasm] + L-methionine [extracellular space] + sodium(1+) [extracellular space] => L-glutamine [extracellular space] + L-methionine [cytoplasm] + sodium(1+) [cytoplasm]
   Genes: HGNC:11064

35. Y+LAT2 Utilized transport
   L-glutamine [extracellular space] + L-methionine [cytoplasm] + sodium(1+) [extracellular space] => L-glutamine [cytoplasm] + L-methionine [extracellular space] + sodium(1+) [cytoplasm]
   Genes: HGNC:11064

36. Y+LAT2 Utilized transport
   L-glutamine [cytoplasm] + sodium(1+) [extracellular space] + L-tryptophan [extracellular space] => L-glutamine [extracellular space] + sodium(1+) [cytoplasm] + L-tryptophan [cytoplasm]
   Genes: HGNC:11064

37. Y+LAT2 Utilized transport
   L-glutamine [extracellular space] + sodium(1+) [extracellular space] + L-tryptophan [cytoplasm] => L-glutamine [cytoplasm] + sodium(1+) [cytoplasm] + L-tryptophan [extracellular space]
   Genes: HGNC:11064

38. Y+LAT2 Utilized transport
   L-glutamine [cytoplasm] + sodium(1+) [extracellular space] + L-phenylalanine [extracellular space] => L-glutamine [extracellular space] + sodium(1+) [cytoplasm] + L-phenylalanine [cytoplasm]
   Genes: HGNC:11064

39. Y+LAT2 Utilized transport
   L-glutamine [extracellular space] + sodium(1+) [extracellular space] + L-phenylalanine [cytoplasm] => L-glutamine [cytoplasm] + sodium(1+) [cytoplasm] + L-phenylalanine [extracellular space]
   Genes: HGNC:11064

40. Y+LAT2 Utilized transport
   L-glutamine [cytoplasm] + sodium(1+) [extracellular space] + L-tyrosine [extracellular space] => L-glutamine [extracellular space] + sodium(1+) [cytoplasm] + L-tyrosine [cytoplasm]
   Genes: HGNC:11064

41. Y+LAT2 Utilized transport
   L-glutamine [extracellular space] + sodium(1+) [extracellular space] + L-tyrosine [cytoplasm] => L-glutamine [cytoplasm] + sodium(1+) [cytoplasm] + L-tyrosine [extracellular space]
   Genes: HGNC:11064

42. Y+LAT2 Utilized transport
   L-glutamine [cytoplasm] + L-leucine [extracellular space] + sodium(1+) [extracellular space] => L-glutamine [extracellular space] + L-leucine [cytoplasm] + sodium(1+) [cytoplasm]
   Genes: HGNC:11064

43. Y+LAT2 Utilized transport
   L-glutamine [extracellular space] + L-leucine [cytoplasm] + sodium(1+) [extracellular space] => L-glutamine [cytoplasm] + L-leucine [extracellular space] + sodium(1+) [cytoplasm]
   Genes: HGNC:11064

44. Y+LAT2 Utilized transport
   L-glutamine [cytoplasm] + sodium(1+) [extracellular space] + L-proline [extracellular space] => L-glutamine [extracellular space] + sodium(1+) [cytoplasm] + L-proline [cytoplasm]
   Genes: HGNC:11064

45. Y+LAT2 Utilized transport
   L-glutamine [extracellular space] + sodium(1+) [extracellular space] + L-proline [cytoplasm] => L-glutamine [cytoplasm] + sodium(1+) [cytoplasm] + L-proline [extracellular space]
   Genes: HGNC:11064

46. Y+LAT2 Utilized transport
   L-glutamine [cytoplasm] + sodium(1+) [extracellular space] + L-valine [extracellular space] => L-glutamine [extracellular space] + sodium(1+) [cytoplasm] + L-valine [cytoplasm]
   Genes: HGNC:11064

47. Y+LAT2 Utilized transport
   L-glutamine [extracellular space] + sodium(1+) [extracellular space] + L-valine [cytoplasm] => L-glutamine [cytoplasm] + sodium(1+) [cytoplasm] + L-valine [extracellular space]
   Genes: HGNC:11064

48. Y+LAT2 Utilized transport
   L-glutamine [cytoplasm] + L-homoserine [extracellular space] + sodium(1+) [extracellular space] => L-glutamine [extracellular space] + L-homoserine [cytoplasm] + sodium(1+) [cytoplasm]
   Genes: HGNC:11064

49. Y+LAT2 Utilized transport
   L-glutamine [extracellular space] + L-homoserine [cytoplasm] + sodium(1+) [extracellular space] => L-glutamine [cytoplasm] + L-homoserine [extracellular space] + sodium(1+) [cytoplasm]
   Genes: HGNC:11064

50. Y+LAT2 Utilized transport
   L-glutamine [cytoplasm] + L-isoleucine [extracellular space] + sodium(1+) [extracellular space] => L-glutamine [extracellular space] + L-isoleucine [cytoplasm] + sodium(1+) [cytoplasm]
   Genes: HGNC:11064

51. Y+LAT2 Utilized transport
   L-glutamine [extracellular space] + L-isoleucine [cytoplasm] + sodium(1+) [extracellular space] => L-glutamine [cytoplasm] + L-isoleucine [extracellular space] + sodium(1+) [cytoplasm]
   Genes: HGNC:11064

52. Y+LAT2 Utilized transport
   L-isoleucine [extracellular space] + sodium(1+) [extracellular space] + L-serine [cytoplasm] => L-isoleucine [cytoplasm] + sodium(1+) [cytoplasm] + L-serine [extracellular space]
   Genes: HGNC:11064

53. Y+LAT2 Utilized transport
   glycine [extracellular space] + L-isoleucine [cytoplasm] + sodium(1+) [extracellular space] => glycine [cytoplasm] + L-isoleucine [extracellular space] + sodium(1+) [cytoplasm]
   Genes: HGNC:11064

54. Y+LAT2 Utilized transport
   glycine [cytoplasm] + sodium(1+) [extracellular space] + L-serine [extracellular space] => glycine [extracellular space] + sodium(1+) [cytoplasm] + L-serine [cytoplasm]
   Genes: HGNC:11064

55. Y+LAT2 Utilized transport
   glycine [extracellular space] + sodium(1+) [extracellular space] + L-serine [cytoplasm] => glycine [cytoplasm] + sodium(1+) [cytoplasm] + L-serine [extracellular space]
   Genes: HGNC:11064

56. Y+LAT2 Utilized transport
   glycine [cytoplasm] + L-methionine [extracellular space] + sodium(1+) [extracellular space] => glycine [extracellular space] + L-methionine [cytoplasm] + sodium(1+) [cytoplasm]
   Genes: HGNC:11064

57. Y+LAT2 Utilized transport
   glycine [extracellular space] + L-methionine [cytoplasm] + sodium(1+) [extracellular space] => glycine [cytoplasm] + L-methionine [extracellular space] + sodium(1+) [cytoplasm]
   Genes: HGNC:11064

58. Y+LAT2 Utilized transport
   glycine [cytoplasm] + sodium(1+) [extracellular space] + L-tryptophan [extracellular space] => glycine [extracellular space] + sodium(1+) [cytoplasm] + L-tryptophan [cytoplasm]
   Genes: HGNC:11064

59. Y+LAT2 Utilized transport
   glycine [extracellular space] + sodium(1+) [extracellular space] + L-tryptophan [cytoplasm] => glycine [cytoplasm] + sodium(1+) [cytoplasm] + L-tryptophan [extracellular space]
   Genes: HGNC:11064

60. Y+LAT2 Utilized transport
   glycine [cytoplasm] + sodium(1+) [extracellular space] + L-phenylalanine [extracellular space] => glycine [extracellular space] + sodium(1+) [cytoplasm] + L-phenylalanine [cytoplasm]
   Genes: HGNC:11064

61. Y+LAT2 Utilized transport
   glycine [extracellular space] + sodium(1+) [extracellular space] + L-phenylalanine [cytoplasm] => glycine [cytoplasm] + sodium(1+) [cytoplasm] + L-phenylalanine [extracellular space]
   Genes: HGNC:11064

62. Y+LAT2 Utilized transport
   glycine [cytoplasm] + sodium(1+) [extracellular space] + L-tyrosine [extracellular space] => glycine [extracellular space] + sodium(1+) [cytoplasm] + L-tyrosine [cytoplasm]
   Genes: HGNC:11064

63. Y+LAT2 Utilized transport
   glycine [extracellular space] + sodium(1+) [extracellular space] + L-tyrosine [cytoplasm] => glycine [cytoplasm] + sodium(1+) [cytoplasm] + L-tyrosine [extracellular space]
   Genes: HGNC:11064

64. Y+LAT2 Utilized transport
   L-cysteine [extracellular space] + glycine [cytoplasm] + sodium(1+) [extracellular space] => L-cysteine [cytoplasm] + glycine [extracellular space] + sodium(1+) [cytoplasm]
   Genes: HGNC:11064

65. L-serine/L-cysteine Na-dependent exchange (Ser-L in)
   L-cysteine [cytoplasm] + sodium(1+) [extracellular space] + L-serine [extracellular space] => L-cysteine [extracellular space] + sodium(1+) [cytoplasm] + L-serine [cytoplasm]
   Genes: HGNC:10942 or HGNC:10943

66. L-serine/L-cysteine Na-dependent exchange (Cys-L in)
   L-cysteine [extracellular space] + sodium(1+) [extracellular space] + L-serine [cytoplasm] => L-cysteine [cytoplasm] + sodium(1+) [cytoplasm] + L-serine [extracellular space]
   Genes: HGNC:10942 or HGNC:10943

67. L-cysteine/L-threonine Na-dependent exchange (Thr-L in)
   L-cysteine [cytoplasm] + sodium(1+) [extracellular space] + L-threonine [extracellular space] => L-cysteine [extracellular space] + sodium(1+) [cytoplasm] + L-threonine [cytoplasm]
   Genes: HGNC:10942 or HGNC:10943

68. L-cysteine/L-threonine Na-dependent exchange (Cys-L in)
   L-cysteine [extracellular space] + sodium(1+) [extracellular space] + L-threonine [cytoplasm] => L-cysteine [cytoplasm] + sodium(1+) [cytoplasm] + L-threonine [extracellular space]
   Genes: HGNC:10942 or HGNC:10943

69. Y+LAT2 Utilized transport
   L-cysteine [cytoplasm] + glycine [extracellular space] + sodium(1+) [extracellular space] => L-cysteine [extracellular space] + glycine [cytoplasm] + sodium(1+) [cytoplasm]
   Genes: HGNC:11064

70. Y+LAT2 Utilized transport
   L-cysteine [extracellular space] + L-methionine [cytoplasm] + sodium(1+) [extracellular space] => L-cysteine [cytoplasm] + L-methionine [extracellular space] + sodium(1+) [cytoplasm]
   Genes: HGNC:11064

71. Y+LAT2 Utilized transport
   L-cysteine [cytoplasm] + L-methionine [extracellular space] + sodium(1+) [extracellular space] => L-cysteine [extracellular space] + L-methionine [cytoplasm] + sodium(1+) [cytoplasm]
   Genes: HGNC:11064

72. Y+LAT2 Utilized transport
   L-cysteine [extracellular space] + sodium(1+) [extracellular space] + L-tryptophan [cytoplasm] => L-cysteine [cytoplasm] + sodium(1+) [cytoplasm] + L-tryptophan [extracellular space]
   Genes: HGNC:11064

73. Y+LAT2 Utilized transport
   L-cysteine [cytoplasm] + sodium(1+) [extracellular space] + L-tryptophan [extracellular space] => L-cysteine [extracellular space] + sodium(1+) [cytoplasm] + L-tryptophan [cytoplasm]
   Genes: HGNC:11064

74. Y+LAT2 Utilized transport
   L-cysteine [extracellular space] + sodium(1+) [extracellular space] + L-phenylalanine [cytoplasm] => L-cysteine [cytoplasm] + sodium(1+) [cytoplasm] + L-phenylalanine [extracellular space]
   Genes: HGNC:11064

75. Y+LAT2 Utilized transport
   L-cysteine [cytoplasm] + sodium(1+) [extracellular space] + L-phenylalanine [extracellular space] => L-cysteine [extracellular space] + sodium(1+) [cytoplasm] + L-phenylalanine [cytoplasm]
   Genes: HGNC:11064

76. Y+LAT2 Utilized transport
   L-cysteine [extracellular space] + sodium(1+) [extracellular space] + L-tyrosine [cytoplasm] => L-cysteine [cytoplasm] + sodium(1+) [cytoplasm] + L-tyrosine [extracellular space]
   Genes: HGNC:11064

77. Y+LAT2 Utilized transport
   L-cysteine [cytoplasm] + sodium(1+) [extracellular space] + L-tyrosine [extracellular space] => L-cysteine [extracellular space] + sodium(1+) [cytoplasm] + L-tyrosine [cytoplasm]
   Genes: HGNC:11064

78. Y+LAT2 Utilized transport
   L-cysteine [extracellular space] + L-leucine [cytoplasm] + sodium(1+) [extracellular space] => L-cysteine [cytoplasm] + L-leucine [extracellular space] + sodium(1+) [cytoplasm]
   Genes: HGNC:11064

79. Y+LAT2 Utilized transport
   L-cysteine [cytoplasm] + L-leucine [extracellular space] + sodium(1+) [extracellular space] => L-cysteine [extracellular space] + L-leucine [cytoplasm] + sodium(1+) [cytoplasm]
   Genes: HGNC:11064

80. Y+LAT2 Utilized transport
   L-cysteine [extracellular space] + sodium(1+) [extracellular space] + L-proline [cytoplasm] => L-cysteine [cytoplasm] + sodium(1+) [cytoplasm] + L-proline [extracellular space]
   Genes: HGNC:11064

81. Y+LAT2 Utilized transport
   L-cysteine [cytoplasm] + sodium(1+) [extracellular space] + L-proline [extracellular space] => L-cysteine [extracellular space] + sodium(1+) [cytoplasm] + L-proline [cytoplasm]
   Genes: HGNC:11064

82. Y+LAT2 Utilized transport
   L-cysteine [extracellular space] + sodium(1+) [extracellular space] + L-valine [cytoplasm] => L-cysteine [cytoplasm] + sodium(1+) [cytoplasm] + L-valine [extracellular space]
   Genes: HGNC:11064

83. Y+LAT2 Utilized transport
   L-cysteine [cytoplasm] + sodium(1+) [extracellular space] + L-valine [extracellular space] => L-cysteine [extracellular space] + sodium(1+) [cytoplasm] + L-valine [cytoplasm]
   Genes: HGNC:11064

84. Y+LAT2 Utilized transport
   L-cysteine [extracellular space] + L-homoserine [cytoplasm] + sodium(1+) [extracellular space] => L-cysteine [cytoplasm] + L-homoserine [extracellular space] + sodium(1+) [cytoplasm]
   Genes: HGNC:11064

85. Y+LAT2 Utilized transport
   L-cysteine [cytoplasm] + L-homoserine [extracellular space] + sodium(1+) [extracellular space] => L-cysteine [extracellular space] + L-homoserine [cytoplasm] + sodium(1+) [cytoplasm]
   Genes: HGNC:11064

86. Y+LAT2 Utilized transport
   L-cysteine [extracellular space] + L-isoleucine [cytoplasm] + sodium(1+) [extracellular space] => L-cysteine [cytoplasm] + L-isoleucine [extracellular space] + sodium(1+) [cytoplasm]
   Genes: HGNC:11064

87. Y+LAT2 Utilized transport
   L-cysteine [cytoplasm] + L-isoleucine [extracellular space] + sodium(1+) [extracellular space] => L-cysteine [extracellular space] + L-isoleucine [cytoplasm] + sodium(1+) [cytoplasm]
   Genes: HGNC:11064

88. Y+LAT2 Utilized transport
   L-cysteine [extracellular space] + L-lysinium(1+) [cytoplasm] + sodium(1+) [extracellular space] => L-cysteine [cytoplasm] + L-lysinium(1+) [extracellular space] + sodium(1+) [cytoplasm]
   Genes: HGNC:11064

89. L-lysine transport in via sodium symport
   L-lysinium(1+) [extracellular space] + sodium(1+) [extracellular space] => L-lysinium(1+) [cytoplasm] + sodium(1+) [cytoplasm]
   Genes: HGNC:10969 or HGNC:11047

90. Y+LAT2 Utilized transport
   L-lysinium(1+) [extracellular space] + ornithine [cytoplasm] <=> L-lysinium(1+) [cytoplasm] + ornithine [extracellular space]
   Genes: HGNC:11064

91. Y+LAT2 Utilized transport
   L-histidine [cytoplasm] + L-lysinium(1+) [extracellular space] <=> L-histidine [extracellular space] + L-lysinium(1+) [cytoplasm]
   Genes: HGNC:11064

92. L-histidine transport in via sodium symport
   L-histidine [extracellular space] + sodium(1+) [extracellular space] => L-histidine [cytoplasm] + sodium(1+) [cytoplasm]
   Genes: HGNC:11047 or HGNC:13448

93. Y+LAT2 Utilized transport
   L-argininium(1+) [extracellular space] + L-histidine [cytoplasm] <=> L-argininium(1+) [cytoplasm] + L-histidine [extracellular space]
   Genes: HGNC:11064

94. Y+LAT2 Utilized transport
   L-argininium(1+) [extracellular space] + ornithine [cytoplasm] <=> L-argininium(1+) [cytoplasm] + ornithine [extracellular space]
   Genes: HGNC:11064

95. Y+LAT2 Utilized transport
   L-argininium(1+) [extracellular space] + L-citrulline [cytoplasm] <=> L-argininium(1+) [cytoplasm] + L-citrulline [extracellular space]
   Genes: HGNC:11064

96. Y+LAT2 Utilized transport
   L-argininium(1+) [cytoplasm] + glycine [extracellular space] + sodium(1+) [extracellular space] => L-argininium(1+) [extracellular space] + glycine [cytoplasm] + sodium(1+) [cytoplasm]
   Genes: HGNC:11064

97. Y+LAT2 Utilized transport
   glycine [cytoplasm] + L-leucine [extracellular space] + sodium(1+) [extracellular space] => glycine [extracellular space] + L-leucine [cytoplasm] + sodium(1+) [cytoplasm]
   Genes: HGNC:11064

98. Y+LAT2 Utilized transport
   glycine [extracellular space] + L-leucine [cytoplasm] + sodium(1+) [extracellular space] => glycine [cytoplasm] + L-leucine [extracellular space] + sodium(1+) [cytoplasm]
   Genes: HGNC:11064

99. Y+LAT2 Utilized transport
   glycine [cytoplasm] + sodium(1+) [extracellular space] + L-proline [extracellular space] => glycine [extracellular space] + sodium(1+) [cytoplasm] + L-proline [cytoplasm]
   Genes: HGNC:11064

100. Y+LAT2 Utilized transport
   glycine [extracellular space] + sodium(1+) [extracellular space] + L-proline [cytoplasm] => glycine [cytoplasm] + sodium(1+) [cytoplasm] + L-proline [extracellular space]
   Genes: HGNC:11064

101. Y+LAT2 Utilized transport
   L-asparagine [extracellular space] + glycine [cytoplasm] + sodium(1+) [extracellular space] => L-asparagine [cytoplasm] + glycine [extracellular space] + sodium(1+) [cytoplasm]
   Genes: HGNC:11064

102. Y+LAT2 Utilized transport
   L-asparagine [cytoplasm] + glycine [extracellular space] + sodium(1+) [extracellular space] => L-asparagine [extracellular space] + glycine [cytoplasm] + sodium(1+) [cytoplasm]
   Genes: HGNC:11064

103. L-asparagine transport in via sodium symport
   L-asparagine [extracellular space] + sodium(1+) [extracellular space] => L-asparagine [cytoplasm] + sodium(1+) [cytoplasm]
   Genes: HGNC:11047 or HGNC:13447 or HGNC:13448 or (HGNC:13557 and HGNC:27960) or HGNC:14679 or (HGNC:27960 and HGNC:29437)

104. Y+LAT2 Utilized transport
   L-asparagine [cytoplasm] + L-methionine [extracellular space] + sodium(1+) [extracellular space] => L-asparagine [extracellular space] + L-methionine [cytoplasm] + sodium(1+) [cytoplasm]
   Genes: HGNC:11064

105. Y+LAT2 Utilized transport
   L-asparagine [extracellular space] + L-methionine [cytoplasm] + sodium(1+) [extracellular space] => L-asparagine [cytoplasm] + L-methionine [extracellular space] + sodium(1+) [cytoplasm]
   Genes: HGNC:11064

106. Y+LAT2 Utilized transport
   L-asparagine [cytoplasm] + sodium(1+) [extracellular space] + L-tryptophan [extracellular space] => L-asparagine [extracellular space] + sodium(1+) [cytoplasm] + L-tryptophan [cytoplasm]
   Genes: HGNC:11064

107. Y+LAT2 Utilized transport
   L-asparagine [extracellular space] + sodium(1+) [extracellular space] + L-tryptophan [cytoplasm] => L-asparagine [cytoplasm] + sodium(1+) [cytoplasm] + L-tryptophan [extracellular space]
   Genes: HGNC:11064

108. Y+LAT2 Utilized transport
   L-asparagine [cytoplasm] + sodium(1+) [extracellular space] + L-phenylalanine [extracellular space] => L-asparagine [extracellular space] + sodium(1+) [cytoplasm] + L-phenylalanine [cytoplasm]
   Genes: HGNC:11064

109. Y+LAT2 Utilized transport
   L-asparagine [extracellular space] + sodium(1+) [extracellular space] + L-phenylalanine [cytoplasm] => L-asparagine [cytoplasm] + sodium(1+) [cytoplasm] + L-phenylalanine [extracellular space]
   Genes: HGNC:11064

110. Y+LAT2 Utilized transport
   L-asparagine [cytoplasm] + sodium(1+) [extracellular space] + L-tyrosine [extracellular space] => L-asparagine [extracellular space] + sodium(1+) [cytoplasm] + L-tyrosine [cytoplasm]
   Genes: HGNC:11064

111. Y+LAT2 Utilized transport
   L-asparagine [extracellular space] + sodium(1+) [extracellular space] + L-tyrosine [cytoplasm] => L-asparagine [cytoplasm] + sodium(1+) [cytoplasm] + L-tyrosine [extracellular space]
   Genes: HGNC:11064

112. Y+LAT2 Utilized transport
   L-asparagine [cytoplasm] + L-leucine [extracellular space] + sodium(1+) [extracellular space] => L-asparagine [extracellular space] + L-leucine [cytoplasm] + sodium(1+) [cytoplasm]
   Genes: HGNC:11064

113. Y+LAT2 Utilized transport
   L-asparagine [extracellular space] + L-leucine [cytoplasm] + sodium(1+) [extracellular space] => L-asparagine [cytoplasm] + L-leucine [extracellular space] + sodium(1+) [cytoplasm]
   Genes: HGNC:11064

114. Y+LAT2 Utilized transport
   L-asparagine [cytoplasm] + sodium(1+) [extracellular space] + L-proline [extracellular space] => L-asparagine [extracellular space] + sodium(1+) [cytoplasm] + L-proline [cytoplasm]
   Genes: HGNC:11064

115. Y+LAT2 Utilized transport
   L-asparagine [extracellular space] + sodium(1+) [extracellular space] + L-proline [cytoplasm] => L-asparagine [cytoplasm] + sodium(1+) [cytoplasm] + L-proline [extracellular space]
   Genes: HGNC:11064

116. Y+LAT2 Utilized transport
   L-asparagine [cytoplasm] + sodium(1+) [extracellular space] + L-valine [extracellular space] => L-asparagine [extracellular space] + sodium(1+) [cytoplasm] + L-valine [cytoplasm]
   Genes: HGNC:11064

117. Y+LAT2 Utilized transport
   L-asparagine [extracellular space] + sodium(1+) [extracellular space] + L-valine [cytoplasm] => L-asparagine [cytoplasm] + sodium(1+) [cytoplasm] + L-valine [extracellular space]
   Genes: HGNC:11064

118. Y+LAT2 Utilized transport
   L-asparagine [cytoplasm] + L-homoserine [extracellular space] + sodium(1+) [extracellular space] => L-asparagine [extracellular space] + L-homoserine [cytoplasm] + sodium(1+) [cytoplasm]
   Genes: HGNC:11064

119. Y+LAT2 Utilized transport
   L-asparagine [extracellular space] + L-homoserine [cytoplasm] + sodium(1+) [extracellular space] => L-asparagine [cytoplasm] + L-homoserine [extracellular space] + sodium(1+) [cytoplasm]
   Genes: HGNC:11064

120. Y+LAT2 Utilized transport
   L-asparagine [cytoplasm] + L-isoleucine [extracellular space] + sodium(1+) [extracellular space] => L-asparagine [extracellular space] + L-isoleucine [cytoplasm] + sodium(1+) [cytoplasm]
   Genes: HGNC:11064

121. Y+LAT2 Utilized transport
   L-asparagine [extracellular space] + L-isoleucine [cytoplasm] + sodium(1+) [extracellular space] => L-asparagine [cytoplasm] + L-isoleucine [extracellular space] + sodium(1+) [cytoplasm]
   Genes: HGNC:11064

122. Y+LAT2 Utilized transport
   L-isoleucine [extracellular space] + L-methionine [cytoplasm] + sodium(1+) [extracellular space] => L-isoleucine [cytoplasm] + L-methionine [extracellular space] + sodium(1+) [cytoplasm]
   Genes: HGNC:11064

123. Y+LAT2 Utilized transport
   L-isoleucine [cytoplasm] + sodium(1+) [extracellular space] + L-serine [extracellular space] => L-isoleucine [extracellular space] + sodium(1+) [cytoplasm] + L-serine [cytoplasm]
   Genes: HGNC:11064

124. Y+LAT2 Utilized transport
   L-isoleucine [extracellular space] + sodium(1+) [extracellular space] + L-tryptophan [cytoplasm] => L-isoleucine [cytoplasm] + sodium(1+) [cytoplasm] + L-tryptophan [extracellular space]
   Genes: HGNC:11064

125. Y+LAT2 Utilized transport
   L-isoleucine [cytoplasm] + L-methionine [extracellular space] + sodium(1+) [extracellular space] => L-isoleucine [extracellular space] + L-methionine [cytoplasm] + sodium(1+) [cytoplasm]
   Genes: HGNC:11064

126. Y+LAT2 Utilized transport
   L-isoleucine [extracellular space] + sodium(1+) [extracellular space] + L-phenylalanine [cytoplasm] => L-isoleucine [cytoplasm] + sodium(1+) [cytoplasm] + L-phenylalanine [extracellular space]
   Genes: HGNC:11064

127. Y+LAT2 Utilized transport
   L-isoleucine [cytoplasm] + sodium(1+) [extracellular space] + L-tryptophan [extracellular space] => L-isoleucine [extracellular space] + sodium(1+) [cytoplasm] + L-tryptophan [cytoplasm]
   Genes: HGNC:11064

128. Y+LAT2 Utilized transport
   L-isoleucine [extracellular space] + sodium(1+) [extracellular space] + L-tyrosine [cytoplasm] => L-isoleucine [cytoplasm] + sodium(1+) [cytoplasm] + L-tyrosine [extracellular space]
   Genes: HGNC:11064

129. Y+LAT2 Utilized transport
   L-isoleucine [cytoplasm] + sodium(1+) [extracellular space] + L-phenylalanine [extracellular space] => L-isoleucine [extracellular space] + sodium(1+) [cytoplasm] + L-phenylalanine [cytoplasm]
   Genes: HGNC:11064

130. Y+LAT2 Utilized transport
   L-isoleucine [extracellular space] + L-leucine [cytoplasm] + sodium(1+) [extracellular space] => L-isoleucine [cytoplasm] + L-leucine [extracellular space] + sodium(1+) [cytoplasm]
   Genes: HGNC:11064

131. Y+LAT2 Utilized transport
   L-isoleucine [cytoplasm] + sodium(1+) [extracellular space] + L-tyrosine [extracellular space] => L-isoleucine [extracellular space] + sodium(1+) [cytoplasm] + L-tyrosine [cytoplasm]
   Genes: HGNC:11064

132. Y+LAT2 Utilized transport
   L-isoleucine [extracellular space] + sodium(1+) [extracellular space] + L-proline [cytoplasm] => L-isoleucine [cytoplasm] + sodium(1+) [cytoplasm] + L-proline [extracellular space]
   Genes: HGNC:11064

133. Y+LAT2 Utilized transport
   L-isoleucine [cytoplasm] + L-leucine [extracellular space] + sodium(1+) [extracellular space] => L-isoleucine [extracellular space] + L-leucine [cytoplasm] + sodium(1+) [cytoplasm]
   Genes: HGNC:11064

134. Y+LAT2 Utilized transport
   L-isoleucine [extracellular space] + sodium(1+) [extracellular space] + L-valine [cytoplasm] => L-isoleucine [cytoplasm] + sodium(1+) [cytoplasm] + L-valine [extracellular space]
   Genes: HGNC:11064

135. Y+LAT2 Utilized transport
   L-isoleucine [cytoplasm] + sodium(1+) [extracellular space] + L-proline [extracellular space] => L-isoleucine [extracellular space] + sodium(1+) [cytoplasm] + L-proline [cytoplasm]
   Genes: HGNC:11064

136. Y+LAT2 Utilized transport
   L-isoleucine [extracellular space] + sodium(1+) [extracellular space] + L-threonine [cytoplasm] => L-isoleucine [cytoplasm] + sodium(1+) [cytoplasm] + L-threonine [extracellular space]
   Genes: HGNC:11064

137. Y+LAT2 Utilized transport
   L-isoleucine [cytoplasm] + sodium(1+) [extracellular space] + L-valine [extracellular space] => L-isoleucine [extracellular space] + sodium(1+) [cytoplasm] + L-valine [cytoplasm]
   Genes: HGNC:11064

138. Y+LAT2 Utilized transport
   L-homoserine [cytoplasm] + L-isoleucine [extracellular space] + sodium(1+) [extracellular space] => L-homoserine [extracellular space] + L-isoleucine [cytoplasm] + sodium(1+) [cytoplasm]
   Genes: HGNC:11064

Subsystem: Transport, extracellular